# Carbon metabolism - Hemiscyllium ocellatum (epaulette shark)
KEGG pathway hoc01200
Organism: Hemiscyllium ocellatum (epaulette shark) (Eukaryotes > Animals > other Vertebrates > Cartilaginous fishes)
The steps and any description are KEGG's general ones. This genome's genes are matched to them by orthology.
Class: Pathway map

Pentose phosphate pathway (Pentose phosphate cycle) (module M00004, complete in this genome):
(1) beta-D-Glucose 6-phosphate => D-Glucono-1,5-lactone 6-phosphate. beta-D-Glucose 6-phosphate + NADP+ <=> D-Glucono-1,5-lactone 6-phosphate + NADPH + H+ (R02736, EC 1.1.1.363, 1.1.1.49). Catalysed by glucose-6-phosphate 1-dehydrogenase: g6pd (132809081); hexose-6-phosphate dehydrogenase: h6pd (132833593). Alternatively: beta-D-Glucose 6-phosphate + NAD+ <=> D-Glucono-1,5-lactone 6-phosphate + NADH + H+ (R10907, EC 1.1.1.363). Catalysed by glucose-6-phosphate 1-dehydrogenase: g6pd.
(2) D-Glucono-1,5-lactone 6-phosphate => 6-Phospho-D-gluconate. D-Glucono-1,5-lactone 6-phosphate + H2O <=> 6-Phospho-D-gluconate (R02035, EC 3.1.1.31). Catalysed by 6-phosphogluconolactonase: pgls (132835819); hexose-6-phosphate dehydrogenase: h6pd.
(3) 6-Phospho-D-gluconate => D-Ribulose 5-phosphate. 6-Phospho-D-gluconate + NADP+ <=> D-Ribulose 5-phosphate + CO2 + NADPH + H+ (R01528, EC 1.1.1.44). Catalysed by 6-phosphogluconate dehydrogenase: pgd (132833810). Alternatively: 6-Phospho-D-gluconate + NAD+ <=> D-Ribulose 5-phosphate + CO2 + NADH + H+ (R10221, EC 1.1.1.343). Catalysed by 6-phosphogluconate dehydrogenase: pgd.
(4) D-Ribulose 5-phosphate <=> D-Xylulose 5-phosphate (R01529, EC 5.1.3.1). Catalysed by ribulose-phosphate 3-epimerase: rpe (132817602).
(5) From the product of step 3: D-Ribulose 5-phosphate <=> D-Ribose 5-phosphate. D-Ribose 5-phosphate <=> D-Ribulose 5-phosphate (R01056, EC 5.3.1.6). Catalysed by ribose 5-phosphate isomerase A: rpia (132817817).
(6) D-Ribose 5-phosphate + D-Xylulose 5-phosphate <=> Sedoheptulose 7-phosphate + D-Glyceraldehyde 3-phosphate. Sedoheptulose 7-phosphate + D-Glyceraldehyde 3-phosphate <=> D-Ribose 5-phosphate + D-Xylulose 5-phosphate (R01641, EC 2.2.1.1). Catalysed by transketolase: 132813127, 132822334.
(7) Sedoheptulose 7-phosphate + D-Glyceraldehyde 3-phosphate <=> D-Erythrose 4-phosphate + D-Fructose 6-phosphate (R08575, EC 2.2.1.2). Catalysed by transaldolase: taldo1 (132824411).
(8) D-Erythrose 4-phosphate + D-Xylulose 5-phosphate <=> D-Fructose 6-phosphate + D-Glyceraldehyde 3-phosphate. D-Fructose 6-phosphate + D-Glyceraldehyde 3-phosphate <=> D-Erythrose 4-phosphate + D-Xylulose 5-phosphate (R01067, EC 2.2.1.1). Catalysed by transketolase: 132813127, 132822334.
(9) D-Fructose 6-phosphate <=> alpha-D-Glucose 6-phosphate. alpha-D-Glucose 6-phosphate <=> D-Fructose 6-phosphate (R13199, EC 5.3.1.9). Catalysed by glucose-6-phosphate isomerase: gpib (132823856).
(10) alpha-D-Glucose 6-phosphate <=> beta-D-Glucose 6-phosphate (R02739, EC 5.3.1.9). Catalysed by glucose-6-phosphate isomerase: gpib.

Citrate cycle, first carbon oxidation, oxaloacetate => 2-oxoglutarate (module M00010, complete in this genome):
(1) Oxaloacetate + Acetyl-CoA <=> Citrate. Citrate + CoA <=> Acetyl-CoA + H2O + Oxaloacetate (R00351, EC 2.3.3.1). Catalysed by citrate synthase: cs (132808970).
(2) Citrate => Isocitrate. Citrate <=> cis-Aconitate + H2O (R01325, EC 4.2.1.3). Catalysed by aconitate hydratase: 132828789, aco2 (132831500). Then: Isocitrate <=> cis-Aconitate + H2O (R01900, EC 4.2.1.3). Catalysed by aconitate hydratase: 132828789, aco2. Alternatively: Citrate <=> Isocitrate (R01324, EC 4.2.1.3). Catalysed by aconitate hydratase: 132828789, aco2.
(3) Isocitrate => 2-Oxoglutarate. Isocitrate + NADP+ <=> Oxalosuccinate + NADPH + H+ (R01899, EC 1.1.1.42). Catalysed by isocitrate dehydrogenase: idh1 (132817205), 132822837, idh2 (132834293). Then: Oxalosuccinate <=> 2-Oxoglutarate + CO2 (R00268, EC 1.1.1.42). Catalysed by isocitrate dehydrogenase: idh1, 132822837, idh2. Alternatively: Isocitrate + NADP+ <=> 2-Oxoglutarate + CO2 + NADPH + H+ (R00267, EC 1.1.1.42). Catalysed by isocitrate dehydrogenase: idh1, 132822837, idh2. Alternatively: Isocitrate + NAD+ <=> 2-Oxoglutarate + CO2 + NADH + H+ (R00709, EC 1.1.1.41). Catalysed by isocitrate dehydrogenase (NAD+): idh3b (132820230), idh3a (132834675).

Glycine cleavage system (module M00621, complete in this genome):
(1) Glycine + Lipoylprotein <=> [Protein]-S8-aminomethyldihydrolipoyllysine + CO2 (R03425, EC 1.4.4.2). Catalysed by glycine cleavage system P protein (glycine dehydrogenase): gldc (132828455).
(2) [Protein]-S8-aminomethyldihydrolipoyllysine + Tetrahydrofolate <=> Dihydrolipoylprotein + 5,10-Methylenetetrahydrofolate + Ammonia (R04125, EC 2.1.2.10). Catalysed by glycine cleavage system T protein (aminomethyltransferase): amt (132822170).
(3) Dihydrolipoylprotein => Lipoylprotein. Dihydrolipoylprotein + NAD+ <=> Lipoylprotein + NADH + H+ (R03815, EC 1.8.1.4). Catalysed by dihydrolipoyl dehydrogenase: dldh (132826818).
(4) From the substrate of step 2: Glycine + Tetrahydrofolate => Ammonia + 5,10-Methylenetetrahydrofolate. Glycine + Tetrahydrofolate + NAD+ <=> 5,10-Methylenetetrahydrofolate + Ammonia + CO2 + NADH + H+ (R01221, EC 1.4.1.27). Catalysed by glycine cleavage system P protein (glycine dehydrogenase): gldc; dihydrolipoyl dehydrogenase: dldh; glycine cleavage system T protein (aminomethyltransferase): amt; glycine cleavage system H protein: 132823665.

Serine biosynthesis, glycerate-3P => serine (module M00020, complete in this genome):
(1) 3-Phospho-D-glycerate => 3-Phosphonooxypyruvate. 3-Phospho-D-glycerate + NAD+ <=> 3-Phosphonooxypyruvate + NADH + H+ (R01513, EC 1.1.1.95). Catalysed by D-3-phosphoglycerate dehydrogenase / 2-oxoglutarate reductase: phgdh (132817465).
(2) 3-Phosphonooxypyruvate => O-Phospho-L-serine. O-Phospho-L-serine + 2-Oxoglutarate <=> 3-Phosphonooxypyruvate + L-Glutamate (R04173, EC 2.6.1.52). Catalysed by phosphoserine aminotransferase: psat1 (132823923).
(3) O-Phospho-L-serine => L-Serine. O-Phospho-L-serine + H2O <=> L-Serine + Orthophosphate (R00582, EC 3.1.3.3). Catalysed by phosphoserine phosphatase: psph (132830580).

Propanoyl-CoA metabolism, propanoyl-CoA => succinyl-CoA (module M00741, complete in this genome):
(1) Propanoyl-CoA => (S)-Methylmalonyl-CoA. ATP + Propanoyl-CoA + HCO3- <=> ADP + Orthophosphate + (S)-Methylmalonyl-CoA (R01859, EC 6.4.1.3). Catalysed by propionyl-CoA carboxylase alpha subunit: pcca (132816375); propionyl-CoA carboxylase beta subunit: pccb (132821928).
(2) (S)-Methylmalonyl-CoA => (R)-Methylmalonyl-CoA. (R)-Methylmalonyl-CoA <=> (S)-Methylmalonyl-CoA (R02765, EC 5.1.99.1). Catalysed by methylmalonyl-CoA/ethylmalonyl-CoA epimerase: mcee (132828439).
(3) (R)-Methylmalonyl-CoA <=> Succinyl-CoA (R00833, EC 5.4.99.2). Catalysed by methylmalonyl-CoA mutase: mmut (132833318).

Glycolysis (Embden-Meyerhof pathway), glucose => pyruvate (module M00001, partly present):
(1) alpha-D-Glucose => alpha-D-Glucose 6-phosphate. ATP + alpha-D-Glucose <=> ADP + alpha-D-Glucose 6-phosphate (R01786, EC 2.7.1.1, 2.7.1.2). Catalysed by hexokinase: 132823548, 132826113, hk1 (132826180), 132836975; glucokinase: gck (132836906). Alternatively: alpha-D-Glucose + ADP <=> alpha-D-Glucose 6-phosphate + AMP (R09085, EC 2.7.1.147). Catalysed by ADP-dependent glucokinase: adpgk2 (132819688), adpgk (132834765).
(2) alpha-D-Glucose 6-phosphate <=> D-Fructose 6-phosphate. Reaction R13199 (gpib), as in step 9 of module M00004.
(3) D-Fructose 6-phosphate => D-Fructose 1,6-bisphosphate. ATP + D-Fructose 6-phosphate <=> ADP + D-Fructose 1,6-bisphosphate (R00756, EC 2.7.1.11). Catalysed by 6-phosphofructokinase 1: 132815823, 132817264.
(4) D-Fructose 1,6-bisphosphate <=> Glycerone phosphate + D-Glyceraldehyde 3-phosphate (R01068, EC 4.1.2.13). Catalysed by fructose-bisphosphate aldolase, class I: 132813194, aldocb (132830511), 132833971.
(5) Glycerone phosphate <=> D-Glyceraldehyde 3-phosphate. Reaction R01015. No gene is listed for this step.
(6) D-Glyceraldehyde 3-phosphate <=> 3-Phospho-D-glyceroyl phosphate. Reaction R01061 or R01063. No gene is listed for this step.
(7) 3-Phospho-D-glyceroyl phosphate <=> 3-Phospho-D-glycerate. ATP + 3-Phospho-D-glycerate <=> ADP + 3-Phospho-D-glyceroyl phosphate (R01512, EC 2.7.2.3). Catalysed by phosphoglycerate kinase: pgk1 (132820146).
(8) 3-Phospho-D-glycerate <=> 2-Phospho-D-glycerate. 2-Phospho-D-glycerate <=> 3-Phospho-D-glycerate (R01518, EC 5.4.2.11). Catalysed by 2,3-bisphosphoglycerate-dependent phosphoglycerate mutase: pgam1b (132826350), 132836834.
(9) 2-Phospho-D-glycerate <=> Phosphoenolpyruvate. 2-Phospho-D-glycerate <=> Phosphoenolpyruvate + H2O (R00658, EC 4.2.1.11). Catalysed by enolase 1/2/3: eno1a (132833805), 132835352; enolase 4: eno4 (132826491).
(10) Phosphoenolpyruvate => Pyruvate. ATP + Pyruvate <=> ADP + Phosphoenolpyruvate (R00200, EC 2.7.1.40). Catalysed by pyruvate kinase: pkma (132834842).

Citrate cycle (TCA cycle, Krebs cycle) (module M00009, partly present):
(1) Acetyl-CoA + Oxaloacetate <=> Citrate. Reaction R00351 (cs), as in step 1 of module M00010.
(2) Citrate => Isocitrate. Reaction R01325 (132828789, aco2), as in step 2 of module M00010. Then: Reaction R01900 (132828789, aco2), as in step 2 of module M00010. Alternatively: Reaction R01324 (132828789, aco2), as in step 2 of module M00010.
(3) Isocitrate => 2-Oxoglutarate. Reaction R01899 (idh1, 132822837, idh2), as in step 3 of module M00010. Then: Reaction R00268 (idh1, 132822837, idh2), as in step 3 of module M00010. Alternatively: Reaction R00267 (idh1, 132822837, idh2), as in step 3 of module M00010. Alternatively: Reaction R00709 (idh3b, idh3a), as in step 3 of module M00010.
(4) 2-Oxoglutarate + Enzyme N6-(lipoyl)lysine => [Dihydrolipoyllysine-residue succinyltransferase] S-succinyldihydrolipoyllysine. 2-Oxoglutarate + Thiamin diphosphate <=> 3-Carboxy-1-hydroxypropyl-ThPP + CO2 (R00621, EC 1.2.4.2). Catalysed by 2-oxoglutarate dehydrogenase E1 component: ogdhl (132835096), 132836994. Then: 3-Carboxy-1-hydroxypropyl-ThPP + Enzyme N6-(lipoyl)lysine <=> [Dihydrolipoyllysine-residue succinyltransferase] S-succinyldihydrolipoyllysine + Thiamin diphosphate (R03316, EC 1.2.4.2). Catalysed by 2-oxoglutarate dehydrogenase E1 component: ogdhl, 132836994. Alternatively: 2-Oxoglutarate + Enzyme N6-(lipoyl)lysine <=> [Dihydrolipoyllysine-residue succinyltransferase] S-succinyldihydrolipoyllysine + CO2 (R01700, EC 1.2.4.2). Catalysed by 2-oxoglutarate dehydrogenase E1 component: ogdhl, 132836994.
(5) [Dihydrolipoyllysine-residue succinyltransferase] S-succinyldihydrolipoyllysine => Succinyl-CoA + Enzyme N6-(dihydrolipoyl)lysine. Succinyl-CoA + Enzyme N6-(dihydrolipoyl)lysine <=> CoA + [Dihydrolipoyllysine-residue succinyltransferase] S-succinyldihydrolipoyllysine (R02570, EC 2.3.1.61). Catalysed by 2-oxoglutarate dehydrogenase E2 component (dihydrolipoamide succinyltransferase): dlst (132818400).
(6) Enzyme N6-(dihydrolipoyl)lysine => Enzyme N6-(lipoyl)lysine. Enzyme N6-(dihydrolipoyl)lysine + NAD+ <=> Enzyme N6-(lipoyl)lysine + NADH + H+ (R07618, EC 1.8.1.4). Catalysed by dihydrolipoyl dehydrogenase: dldh.
(7) Succinyl-CoA <=> Succinate. GTP + Succinate + CoA <=> GDP + Orthophosphate + Succinyl-CoA (R00432, EC 6.2.1.4). Catalysed by succinyl-CoA synthetase alpha subunit: suclg1 (132817825); succinyl-CoA synthetase beta subunit: 132820214, 132820682, suclg2 (132822369). Alternatively: ITP + Succinate + CoA <=> IDP + Orthophosphate + Succinyl-CoA (R00727, EC 6.2.1.4). Catalysed by succinyl-CoA synthetase alpha subunit: suclg1; succinyl-CoA synthetase beta subunit: 132820214, 132820682, suclg2.
(8) Succinate <=> Fumarate. Quinone + Succinate <=> Hydroquinone + Fumarate (R02164, EC 1.3.5.1). Catalysed by succinate dehydrogenase (ubiquinone) flavoprotein subunit: sdha (132811789); succinate dehydrogenase (ubiquinone) iron-sulfur subunit: sdhb (132833781); succinate dehydrogenase (ubiquinone) membrane anchor subunit: sdhdb (132829578).
(9) Fumarate <=> (S)-Malate. (S)-Malate <=> Fumarate + H2O (R01082, EC 4.2.1.2). Catalysed by fumarate hydratase, class II: fh (132819693).
(10) (S)-Malate <=> Oxaloacetate. (S)-Malate + NAD+ <=> Oxaloacetate + NADH + H+ (R00342, EC 1.1.1.37). Catalysed by malate dehydrogenase: 132819550, 132836145; malate dehydrogenase: mdh2 (132830293).

Reductive pentose phosphate cycle (Calvin cycle) (module M00165, partly present):
(1) CO2 + D-Ribulose 1,5-bisphosphate => 3-Phospho-D-glycerate. Reaction R00024. No gene is listed for this step.
(2) 3-Phospho-D-glycerate <=> 3-Phospho-D-glyceroyl phosphate. Reaction R01512 (pgk1), as in step 7 of module M00001.
(3) 3-Phospho-D-glyceroyl phosphate <=> D-Glyceraldehyde 3-phosphate. Reaction R01061 or R01063. No gene is listed for this step.
(4) D-Glyceraldehyde 3-phosphate <=> Glycerone phosphate. Reaction R01015. No gene is listed for this step.
(5) D-Glyceraldehyde 3-phosphate + Glycerone phosphate <=> D-Fructose 1,6-bisphosphate. Reaction R01068 (132813194, aldocb, 132833971), as in step 4 of module M00001.
(6) D-Fructose 1,6-bisphosphate => D-Fructose 6-phosphate. D-Fructose 1,6-bisphosphate + H2O <=> D-Fructose 6-phosphate + Orthophosphate (R00762, EC 3.1.3.11). Catalysed by fructose-1,6-bisphosphatase I: 132828283, 132828291.
(7) D-Fructose 6-phosphate + D-Glyceraldehyde 3-phosphate <=> D-Erythrose 4-phosphate + D-Xylulose 5-phosphate. Reaction R01067 (132813127, 132822334), as in step 8 of module M00004.
(8) D-Erythrose 4-phosphate + Glycerone phosphate => Sedoheptulose 1,7-bisphosphate. Sedoheptulose 1,7-bisphosphate <=> Glycerone phosphate + D-Erythrose 4-phosphate (R01829, EC 4.1.2.13). Catalysed by fructose-bisphosphate aldolase, class I: 132813194, aldocb, 132833971.
(9) From the product of step 7: D-Erythrose 4-phosphate + D-Fructose 6-phosphate <=> Sedoheptulose 7-phosphate + D-Glyceraldehyde 3-phosphate. Reaction R08575 (taldo1), as in step 7 of module M00004.
(10) From the product of step 8: Sedoheptulose 1,7-bisphosphate => Sedoheptulose 7-phosphate. Reaction R01845. No gene is listed for this step.
(11) Sedoheptulose 7-phosphate + D-Glyceraldehyde 3-phosphate <=> D-Ribose 5-phosphate + D-Xylulose 5-phosphate. Reaction R01641 (132813127, 132822334), as in step 6 of module M00004.
(12) D-Ribose 5-phosphate <=> D-Ribulose 5-phosphate. Reaction R01056 (rpia), as in step 5 of module M00004.
(13) From the product of step 11: D-Xylulose 5-phosphate <=> D-Ribulose 5-phosphate. Reaction R01529 (rpe), as in step 4 of module M00004.
(14) D-Ribulose 5-phosphate => D-Ribulose 1,5-bisphosphate. Reaction R01523. No gene is listed for this step.

Photorespiration (module M00532, partly present):
(1) D-Ribulose 1,5-bisphosphate => 2-Phosphoglycolate + 3-Phospho-D-glycerate. Reaction R03140. No gene is listed for this step.
(2) 2-Phosphoglycolate => Glycolate. 2-Phosphoglycolate + H2O <=> Glycolate + Orthophosphate (R01334, EC 3.1.3.18). Catalysed by phosphoglycolate phosphatase: pgp (132825221).
(3) Glycolate + Oxygen <=> Glyoxylate + Hydrogen peroxide (R00475, EC 1.1.3.15). Catalysed by (S)-2-hydroxy-acid oxidase: hao1 (132819593), 132820456, hao2 (132820786).
(4) Hydrogen peroxide => Oxygen. 2 Hydrogen peroxide <=> Oxygen + 2 H2O (R00009, EC 1.11.1.6). Catalysed by catalase: cat (132824359).
(5) From the product of step 3: Glyoxylate + L-Glutamate => 2-Oxoglutarate + Glycine. Glycine + 2-Oxoglutarate <=> Glyoxylate + L-Glutamate (R00372, EC 2.6.1.44). Catalysed by alanine-glyoxylate transaminase / (R)-3-amino-2-methylpropionate-pyruvate transaminase: agxt2 (132829725); alanine-glyoxylate transaminase / serine-glyoxylate transaminase / serine-pyruvate transaminase: 132821368.
- Alternative to step 5: Glyoxylate => Glycine. L-Alanine + Glyoxylate <=> Pyruvate + Glycine (R00369, EC 2.6.1.44). Catalysed by alanine-glyoxylate transaminase / (R)-3-amino-2-methylpropionate-pyruvate transaminase: agxt2; alanine-glyoxylate transaminase / serine-glyoxylate transaminase / serine-pyruvate transaminase: 132821368.
(6) Glycine => L-Serine. 5,10-Methylenetetrahydrofolate + Glycine + H2O <=> Tetrahydrofolate + L-Serine (R00945, EC 2.1.2.1). Catalysed by glycine hydroxymethyltransferase: shmt1 (132825482).
(7) L-Serine + Glyoxylate <=> Hydroxypyruvate + Glycine (R00588, EC 2.6.1.45). Catalysed by alanine-glyoxylate transaminase / serine-glyoxylate transaminase / serine-pyruvate transaminase: 132821368.
(8) Hydroxypyruvate => D-Glycerate. Reaction R01388 or R01392. No gene is listed for this step.
(9) D-Glycerate => 3-Phospho-D-glycerate. Reaction R01514. No gene is listed for this step.
(10) From the product of step 7: Glycine => Ammonia. Reaction R01221 (gldc, dldh, amt, 132823665), as in step 4 of module M00621.

Malonate semialdehyde pathway, propanoyl-CoA => acetyl-CoA (module M00013, partly present):
(1) Propanoyl-CoA => Propenoyl-CoA. Electron-transferring flavoprotein + Propanoyl-CoA <=> Reduced electron-transferring flavoprotein + Propenoyl-CoA (R04432, EC 1.3.8.1). Catalysed by butyryl-CoA dehydrogenase: acads (132827173). Alternatively: Propanoyl-CoA + Oxygen <=> Propenoyl-CoA + Hydrogen peroxide (R12356, EC 1.3.3.6). Catalysed by acyl-CoA oxidase: acox3 (132816907), acox1 (132827689).
(2) Propenoyl-CoA => 3-Hydroxypropionyl-CoA. 3-Hydroxypropionyl-CoA <=> Propenoyl-CoA + H2O (R03045, EC 4.2.1.17). Catalysed by enoyl-CoA hydratase: echs1 (132834933).
(3) 3-Hydroxypropionyl-CoA => 3-Hydroxypropanoate. 3-Hydroxypropanoate + CoA <=> 3-Hydroxypropionyl-CoA + H2O (R03158, EC 3.1.2.4). Catalysed by 3-hydroxyisobutyryl-CoA hydrolase: hibch (132817518).
(4) 3-Hydroxypropanoate => 3-Oxopropanoate. Reaction R01608. No gene is listed for this step.
(5) 3-Oxopropanoate => Acetyl-CoA. 3-Oxopropanoate + CoA + NAD+ <=> Acetyl-CoA + CO2 + NADH + H+ (R00705, EC 1.2.1.18, 1.2.1.27). Catalysed by malonate-semialdehyde dehydrogenase (acetylating) / methylmalonate-semialdehyde dehydrogenase: aldh6a1 (132818406). Alternatively: 3-Oxopropanoate + CoA + NADP+ <=> Acetyl-CoA + CO2 + NADPH + H+ (R00706, EC 1.2.1.18). Catalysed by malonate-semialdehyde dehydrogenase (acetylating) / methylmalonate-semialdehyde dehydrogenase: aldh6a1.

C4-dicarboxylic acid cycle, NAD - malic enzyme type (module M00171, partly present):
(1) Phosphoenolpyruvate => Oxaloacetate. Reaction R00345. No gene is listed for this step.
(2) Oxaloacetate <=> L-Aspartate. L-Aspartate + 2-Oxoglutarate <=> Oxaloacetate + L-Glutamate (R00355, EC 2.6.1.1). Catalysed by aspartate aminotransferase, cytoplasmic: got1 (132826365), 132836916; aspartate aminotransferase, mitochondrial: 132824038.
(3) L-Aspartate <=> Oxaloacetate. Reaction R00355 (got1, 132836916, 132824038), as in step 2 of module M00171.
(4) Oxaloacetate <=> (S)-Malate. Reaction R00342 (132819550, 132836145, mdh2), as in step 10 of module M00009.
(5) (S)-Malate <=> Pyruvate. (S)-Malate + NAD+ <=> Pyruvate + CO2 + NADH + H+ (R00214, EC 1.1.1.38). Catalysed by malate dehydrogenase (oxaloacetate-decarboxylating): me2 (132832353).
(6) Pyruvate <=> L-Alanine. L-Alanine + 2-Oxoglutarate <=> Pyruvate + L-Glutamate (R00258, EC 2.6.1.2). Catalysed by alanine transaminase: 132816187, gpt2 (132823952).
(7) L-Alanine <=> Pyruvate. Reaction R00258 (132816187, gpt2), as in step 6 of module M00171.
(8) Pyruvate => Phosphoenolpyruvate. Reaction R00206. No gene is listed for this step.

Further reactions:
- Crotonoyl-CoA <=> (S)-3-Hydroxybutanoyl-CoA. (S)-3-Hydroxybutanoyl-CoA <=> Crotonoyl-CoA + H2O (R03026, EC 4.2.1.17). Catalysed by enoyl-CoA hydratase: echs1.
- Acetoacetyl-CoA <=> Acetyl-CoA. 2 Acetyl-CoA <=> CoA + Acetoacetyl-CoA (R00238, EC 2.3.1.9). Catalysed by acetyl-CoA C-acetyltransferase: acat1 (132816453), acat2 (132819463).
- (2S)-Ethylmalonyl-CoA <=> (2R)-Ethylmalonyl-CoA (R09979, EC 5.1.99.1). Catalysed by methylmalonyl-CoA/ethylmalonyl-CoA epimerase: mcee.
- Pyruvate => Oxaloacetate. ATP + Pyruvate + HCO3- <=> ADP + Orthophosphate + Oxaloacetate (R00344, EC 6.4.1.1). Catalysed by pyruvate carboxylase: 132836369.
- D-Glycerate => 2-Phospho-D-glycerate. D-Glycerate + ATP <=> 2-Phospho-D-glycerate + ADP (R08572, EC 2.7.1.165). Catalysed by glycerate 2-kinase: glyctk (132822251).
- Acetate => Acetyl-CoA. ATP + Acetate + CoA <=> AMP + Diphosphate + Acetyl-CoA (R00235, EC 6.2.1.1). Catalysed by acetyl-CoA synthetase: acss2l (132815091), 132818219, 132819848, acss2 (132822965).
- Glycerone => Glycerone phosphate. ATP + Glycerone <=> ADP + Glycerone phosphate (R01011, EC 2.7.1.29). Catalysed by triose/dihydroxyacetone kinase / FAD-AMP lyase (cyclizing): tkfc (132824382).
- (S)-Malate <=> Pyruvate + CO2. (S)-Malate + NADP+ <=> Pyruvate + CO2 + NADPH + H+ (R00216, EC 1.1.1.40). Catalysed by malate dehydrogenase (oxaloacetate-decarboxylating)(NADP+): 132816420, me1 (132832222).
- D-Ribose 5-phosphate <=> 5-Phospho-alpha-D-ribose 1-diphosphate. ATP + D-Ribose 5-phosphate <=> AMP + 5-Phospho-alpha-D-ribose 1-diphosphate (R01049, EC 2.7.6.1). Catalysed by ribose-phosphate pyrophosphokinase: prps1b (132820517), 132821011.
- 2-Oxoglutarate <=> L-Glutamate. L-Glutamate + NADP+ + H2O <=> 2-Oxoglutarate + Ammonia + NADPH + H+ (R00248, EC 1.4.1.3). Catalysed by glutamate dehydrogenase (NAD(P)+): 132835076.
- Pyruvate => Acetyl-CoA. Pyruvate + CoA + NAD+ <=> Acetyl-CoA + CO2 + NADH + H+ (R00209, EC 1.2.1.104). Catalysed by pyruvate dehydrogenase E1 component subunit alpha: 132820999; pyruvate dehydrogenase E1 component subunit beta: pdhb (132822351); dihydrolipoyl dehydrogenase: dldh; pyruvate dehydrogenase E2 component (dihydrolipoyllysine-residue acetyltransferase): dlat (132829711).
- Butanoyl-CoA => Crotonoyl-CoA. Butanoyl-CoA + FAD <=> FADH2 + Crotonoyl-CoA (R01175, EC 1.3.3.6, 1.3.8.1). Catalysed by acyl-CoA oxidase: acox3, acox1; butyryl-CoA dehydrogenase: acads.
- 2-Oxoglutarate => Succinyl-CoA. 2-Oxoglutarate + CoA + NAD+ <=> Succinyl-CoA + CO2 + NADH + H+ (R08549, EC 1.2.1.105). Catalysed by 2-oxoglutarate dehydrogenase E1 component: ogdhl, 132836994; dihydrolipoyl dehydrogenase: dldh; 2-oxoglutarate dehydrogenase E2 component (dihydrolipoamide succinyltransferase): dlst.
- alpha-D-Glucose 6-phosphate <=> beta-D-Fructose 6-phosphate (R02740, EC 5.3.1.9). Catalysed by glucose-6-phosphate isomerase: gpib.
- L-Serine => Ammonia + Pyruvate. L-Serine <=> Pyruvate + Ammonia (R00220, EC 4.3.1.17, 4.3.1.19). Catalysed by threonine dehydratase: 132835055; L-serine/L-threonine ammonia-lyase: sdsl (132827157).
- Ammonia => Carbamoyl phosphate. 2 ATP + Ammonia + CO2 + H2O <=> 2 ADP + Orthophosphate + Carbamoyl phosphate (R00149, EC 6.3.4.16). Catalysed by carbamoyl-phosphate synthase (ammonia): cps1 (132817290).
- D-Gluconic acid => 6-Phospho-D-gluconate. ATP + D-Gluconic acid <=> ADP + 6-Phospho-D-gluconate (R01737, EC 2.7.1.12). Catalysed by gluconokinase: 132828192.
- Formaldehyde => Formate. S-Formylglutathione + H2O <=> Formate + Glutathione (R00527, EC 3.1.2.12). Catalysed by S-formylglutathione hydrolase: esd (132820680).
- Formaldehyde => Formate. S-(Hydroxymethyl)glutathione + NAD+ <=> S-Formylglutathione + NADH + H+ (R06983, EC 1.1.1.284). Catalysed by S-(hydroxymethyl)glutathione dehydrogenase / alcohol dehydrogenase: 132833242.
- D-Glucono-1,5-lactone => D-Gluconic acid. D-Glucono-1,5-lactone + H2O <=> D-Gluconic acid (R01519, EC 3.1.1.17). Catalysed by gluconolactonase: 132816859, 132816860.

Modules complete in this genome:
- Serine biosynthesis, glycerate-3P => serine (M00020)
- Citrate cycle, first carbon oxidation, oxaloacetate => 2-oxoglutarate (M00010)
- Pentose phosphate pathway (Pentose phosphate cycle) (M00004)
- PRPP biosynthesis, ribose-5P => PRPP (M00005)
- Pentose phosphate pathway, oxidative phase, glucose-6P => ribulose-5P (M00006)
- Pentose phosphate pathway, non-oxidative phase, fructose-6P => ribose-5P (M00007)
- Propanoyl-CoA metabolism, propanoyl-CoA => succinyl-CoA (M00741)
- Glycine cleavage system (M00621)
- Pyruvate oxidation, pyruvate => acetyl-CoA (M00307)
